One subsystem of AGORA2 Streptococcus equi subsp equi 4047, a genome-scale metabolic model of Streptococcus equi subsp equi 4047, version 2.01: 4 reactions and 6 genes.

1. Acetoacetyl Coenzyme A:Acetate Coa-Transferase, EC 6.2.1.16
   Acetoacetate + ATP + CoA → Acetoacetyl-CoA + AMP + Diphosphate  (cytosol)
   Genes: g.26915.CDS.1448
   Rhea 16120; KEGG R01357; MetaNetX MNXR95136

2. 2-Oxobutanoate formate lyase, EC 2.3.1.54
   2-Oxobutanoate + CoA → Formate + Propanoyl-CoA  (cytosol)
   Genes: g.26915.CDS.2017 or g.26915.CDS.71
   MetaNetX MNXR3938

3. Phosphate acetyltransferase, EC 2.3.1.8
   phosphate + Propanoyl-CoA → CoA + Propanoyl phosphate  (cytosol)
   Genes: g.26915.CDS.1639
   MetaNetX MNXR4501

4. Propionate kinase, EC 2.7.2.1
   ADP + Propanoyl phosphate ⇌ ATP + Propionate  (cytosol)
   Genes: g.26915.CDS.1211 or g.26915.CDS.47
   MetaNetX MNXR4375

Subsystem: Propanoate metabolism